Metabolic pathways - Orcinus orca (killer whale) (part 9 of 15)
KEGG pathway oor01100
Organism: Orcinus orca (killer whale) (Eukaryotes > Animals > Mammals > Artiodactyla)
Genes are placed on KEGG's reference pathway by orthology. The organism may not use every step.

## Further reactions
L-Phenylalanine <=> Phenylpyruvate. L-Phenylalanine + H2O + Oxygen <=> Phenylpyruvate + Ammonia + Hydrogen peroxide (R00689, EC 1.4.3.2). Catalysed by L-amino-acid oxidase: 101272245, IL4I1.
Phenylacetic acid <=> Phenylacetaldehyde. Phenylacetaldehyde + NAD+ + H2O <=> Phenylacetic acid + NADH + H+ (R02536, EC 1.2.1.5). Catalysed by aldehyde dehydrogenase (NAD(P)+): ALDH3B2, ALDH3A1, ALDH3B1.
Phenylacetic acid <=> Phenylacetaldehyde. Phenylacetaldehyde + NADP+ + H2O <=> Phenylacetic acid + NADPH + H+ (R02537, EC 1.2.1.5). Catalysed by aldehyde dehydrogenase (NAD(P)+): ALDH3B2, ALDH3A1, ALDH3B1.
3-Fumarylpyruvate <=> Fumarate + Pyruvate. 3-Fumarylpyruvate + H2O <=> Fumarate + Pyruvate (R01085, EC 3.7.1.5). Catalysed by acylpyruvate hydrolase: FAHD1 (101280572).
Gentisate aldehyde <=> 2,5-Dihydroxybenzoate. 2,5-Dihydroxybenzoate + Hydrogen peroxide <=> Gentisate aldehyde + Oxygen + H2O (R02657, EC 1.2.3.1). Catalysed by aldehyde oxidase: AOX1.
L-Phenylalanine <=> Phenethylamine. L-Phenylalanine <=> Phenethylamine + CO2 (R00699, EC 4.1.1.28). Catalysed by aromatic-L-amino-acid/L-tryptophan decarboxylase: DDC.
L-Phenylalanine <=> L-Tyrosine. Tetrahydrobiopterin + L-Phenylalanine + Oxygen <=> Dihydrobiopterin + L-Tyrosine + H2O (R01795, EC 1.14.16.1). Catalysed by phenylalanine-4-hydroxylase: PAH (101269705).
L-Tyrosine + 3,4-Dihydroxy-L-phenylalanine <=> Dopaquinone. 3,4-Dihydroxy-L-phenylalanine + L-Tyrosine + Oxygen <=> Dopaquinone + 3,4-Dihydroxy-L-phenylalanine + H2O (R02078, EC 1.14.18.1). Catalysed by tyrosinase: TYR.
3-(4-Hydroxyphenyl)pyruvate <=> 2-Hydroxy-3-(4-hydroxyphenyl)propenoate (R03342, EC 5.3.2.1). Catalysed by phenylpyruvate tautomerase: MIF.
4-Hydroxyphenylacetaldehyde <=> 4-Hydroxyphenylacetate. 4-Hydroxyphenylacetaldehyde + NAD+ + H2O <=> 4-Hydroxyphenylacetate + NADH + H+ (R02695, EC 1.2.1.5). Catalysed by aldehyde dehydrogenase (NAD(P)+): ALDH3B2, ALDH3A1, ALDH3B1.
4-Hydroxyphenylacetaldehyde <=> 4-Hydroxyphenylacetate. 4-Hydroxyphenylacetaldehyde + NADP+ + H2O <=> 4-Hydroxyphenylacetate + NADPH + H+ (R02697, EC 1.2.1.5). Catalysed by aldehyde dehydrogenase (NAD(P)+): ALDH3B2, ALDH3A1, ALDH3B1.
Mandelonitrile <=> Prunasin. Prunasin + H2O <=> Mandelonitrile + D-Glucose (R02558, EC 3.2.1.21). Catalysed by beta-glucosidase: 101287452.
Prunasin <=> Amygdalin. Prunasin + D-Glucose <=> Amygdalin + H2O (R02985, EC 3.2.1.21). Catalysed by beta-glucosidase: 101287452.
Quercetin <=> Isoquercitrin. Isoquercitrin + H2O <=> Quercetin + beta-D-Glucose (R13065, EC 3.2.1.21). Catalysed by beta-glucosidase: 101287452.
4-Coumaryl alcohol <=> p-Hydroxyphenyl lignin (R04007, EC 1.11.1.7). Catalysed by peroxiredoxin 6: PRDX6 (101273194).
Coniferyl alcohol <=> Guaiacyl lignin (R02596, EC 1.11.1.7). Catalysed by peroxiredoxin 6: PRDX6.
Sinapyl alcohol <=> Syringyl lignin (R03919, EC 1.11.1.7). Catalysed by peroxiredoxin 6: PRDX6.
cis-Aconitate <=> Itaconate. cis-Aconitate <=> Itaconate + CO2 (R02243, EC 4.1.1.6). Catalysed by aconitate decarboxylase: ACOD1 (101289258).
Citrate <=> beta-Citryl-L-glutamate. ATP + Citrate + L-Glutamate <=> ADP + Orthophosphate + beta-Citryl-L-glutamate (R10677, EC 6.3.1.17). Catalysed by beta-citrylglutamate/N-acetylaspartylglutamate synthase: RIMKLB (101273054).
3-Phospho-D-glyceroyl phosphate <=> 2,3-Bisphospho-D-glycerate (R01662, EC 5.4.2.4). Catalysed by bisphosphoglycerate/phosphoglycerate mutase: 101286738, BPGM.
2,3-Bisphospho-D-glycerate <=> 3-Phospho-D-glycerate. 2,3-Bisphospho-D-glycerate + Protein histidine <=> 3-Phospho-D-glycerate + Protein N(tau)-phospho-L-histidine (R01516, EC 5.4.2.11). Catalysed by bisphosphoglycerate/phosphoglycerate mutase: 101286738, BPGM.
2,3-Bisphospho-D-glycerate <=> 2-Phospho-D-glycerate. 2,3-Bisphospho-D-glycerate + H2O <=> 2-Phospho-D-glycerate + Orthophosphate (R09532, EC 3.1.3.80). Catalysed by multiple inositol-polyphosphate phosphatase / 2,3-bisphosphoglycerate 3-phosphatase: MINPP1 (101278048).
D-Ribulose 5-phosphate <=> D-Ribulose. ATP + D-Ribulose <=> ADP + D-Ribulose 5-phosphate (R01526, EC 2.7.1.47). Catalysed by D-ribulokinase: FGGY (101288483).
GTP <=> GMP. GTP + H2O <=> GMP + Diphosphate (R00426, EC 3.6.1.9). Catalysed by ectonucleotide pyrophosphatase/phosphodiesterase family member 1/3: ENPP1, ENPP3.
GMP <=> GDP. GDP + H2O <=> GMP + Orthophosphate (R00328, EC 3.6.1.5, 3.6.1.6). Catalysed by apyrase: ENTPD1, ENTPD3; ectonucleoside triphosphate diphosphohydrolase 5/6: ENTPD5 (101279340), ENTPD6 (101285084); ectonucleoside triphosphate diphosphohydrolase 4: ENTPD4 (101274835).
GDP <=> GTP. GTP + H2O <=> GDP + Orthophosphate (R00335, EC 3.6.1.5). Catalysed by apyrase: ENTPD1, ENTPD3.
Guanosine 3'-diphosphate 5'-triphosphate <=> Guanosine 3',5'-bis(diphosphate). Guanosine 3'-diphosphate 5'-triphosphate + H2O <=> Guanosine 3',5'-bis(diphosphate) + Orthophosphate (R03409, EC 3.6.1.11). Catalysed by exopolyphosphatase: PRUNE1 (101272069).
Guanosine 3',5'-bis(diphosphate) <=> GDP. Guanosine 3',5'-bis(diphosphate) + H2O <=> GDP + Diphosphate (R00336, EC 3.1.7.2). Catalysed by guanosine-3',5'-bis(diphosphate) 3'-pyrophosphohydrolase: HDDC3 (101271949).
GDP <=> GTP. GTP + Pyruvate <=> GDP + Phosphoenolpyruvate (R00430, EC 2.7.1.40). Catalysed by pyruvate kinase: PKM; pyruvate kinase isozymes R/L: PKLR.
GTP <=> 3',5'-Cyclic GMP. GTP <=> 3',5'-Cyclic GMP + Diphosphate (R00434, EC 4.6.1.1, 4.6.1.2). Catalysed by adenylate cyclase 1: ADCY1 (101278368); adenylate cyclase 2: ADCY2 (101286207); adenylate cyclase 3: ADCY3 (101283651); adenylate cyclase 4: ADCY4 (101289858); adenylate cyclase 5: ADCY5 (101283178); adenylate cyclase 6: ADCY6 (101273023); adenylate cyclase 7: ADCY7 (101273592); adenylate cyclase 8: ADCY8 (101273171); adenylate cyclase 9: ADCY9 (101281654); adenylate cyclase 10: 101281567, ADCY10 (101282314); guanylate cyclase soluble subunit alpha: GUCY1A2 (101275975), GUCY1A1 (101279277); guanylate cyclase soluble subunit beta: GUCY1B1 (101279031), 101284510; heat-stable enterotoxin receptor: GUCY2C (101284028); guanylate cyclase 2D/E: 101274865, GUCY2D (101282297); guanylate cyclase 2F: GUCY2F (101269588); atrial natriuretic peptide receptor 1: NPR1 (101288628); atrial natriuretic peptide receptor 2: NPR2 (101273275).
3',5'-Cyclic GMP <=> GMP. 3',5'-Cyclic GMP + H2O <=> GMP (R01234, EC 3.1.4.17, 3.1.4.35). Catalysed by rod cGMP-specific 3',5'-cyclic phosphodiesterase subunit alpha: PDE6A (101273566); cGMP-inhibited 3',5'-cyclic phosphodiesterase B: PDE3B (101270317); dual 3',5'-cyclic-AMP and -GMP phosphodiesterase 11: PDE11A (101283481); calcium/calmodulin-dependent 3',5'-cyclic nucleotide phosphodiesterase: PDE1A (101271093), PDE1B (101274436), PDE1C (101274830); rod cGMP-specific 3',5'-cyclic phosphodiesterase subunit beta: PDE6B (101277401); cone cGMP-specific 3',5'-cyclic phosphodiesterase subunit alpha': PDE6C (101279332); retinal rod rhodopsin-sensitive cGMP 3',5'-cyclic phosphodiesterase subunit delta: 101276971, PDE6D (101284452); retinal rod rhodopsin-sensitive cGMP 3',5'-cyclic phosphodiesterase subunit gamma: PDE6G (101272451); retinal cone rhodopsin-sensitive cGMP 3',5'-cyclic phosphodiesterase subunit gamma: PDE6H (101282014); high affinity cGMP-specific 3',5'-cyclic phosphodiesterase 9: PDE9A (101280190); cGMP-specific 3',5'-cyclic phosphodiesterase: PDE5A (101270258); cGMP-dependent 3',5'-cyclic phosphodiesterase: PDE2A (101270735); cAMP and cAMP-inhibited cGMP 3',5'-cyclic phosphodiesterase 10: PDE10A (101275290); cGMP-inhibited 3',5'-cyclic phosphodiesterase A: PDE3A (101289640).
Guanine <=> GMP. GMP + Diphosphate <=> Guanine + 5-Phospho-alpha-D-ribose 1-diphosphate (R01229, EC 2.4.2.8). Catalysed by hypoxanthine phosphoribosyltransferase: 101269848, HPRT1 (101273934), 101282725, 101283390.
Xanthine <=> Xanthosine 5'-phosphate. Xanthosine 5'-phosphate + Diphosphate <=> Xanthine + 5-Phospho-alpha-D-ribose 1-diphosphate (R02142, EC 2.4.2.8). Catalysed by hypoxanthine phosphoribosyltransferase: 101269848, HPRT1, 101282725, 101283390.
Xanthosine 5'-phosphate <=> Xanthosine. Xanthosine 5'-phosphate + H2O <=> Xanthosine + Orthophosphate (R02719, EC 3.1.3.5). Catalysed by 5'-nucleotidase: NT5M, NT5DC4, NT5C2, NT5C1B, NT5C1A, NT5C; 5'-nucleotidase: NT5E.
Xanthosine <=> Xanthine. Xanthosine + Orthophosphate <=> Xanthine + alpha-D-Ribose 1-phosphate (R02297, EC 2.4.2.1). Catalysed by purine-nucleoside phosphorylase: PNP.
1-Methylxanthine <=> 1,7-Dimethylxanthine. 1,7-Dimethylxanthine <=> 1-Methylxanthine (R07943, EC 1.14.14.1). Catalysed by cytochrome P450 family 1 subfamily A2: 101287407.
1,7-Dimethylxanthine <=> 5-Acetylamino-6-formylamino-3-methyluracil (R07940, EC 2.3.1.5). Catalysed by arylamine N-acetyltransferase: 101280132.
1,7-Dimethylxanthine <=> 1,7-Dimethyluric acid (R07945, EC 1.14.14.1). Catalysed by cytochrome P450 family 1 subfamily A2: 101287407.
1,7-Dimethylxanthine <=> 1,7-Dimethyluric acid. 1,7-Dimethylxanthine + Oxygen + H2O <=> 1,7-Dimethyluric acid + Hydrogen peroxide (R07977, EC 1.17.3.2). Catalysed by xanthine dehydrogenase/oxidase: XDH.
dGTP <=> dGMP. dGTP + H2O <=> dGMP + Diphosphate (R01855, EC 3.6.1.-). Catalysed by XTP/dITP diphosphohydrolase: ITPA (101288967).
Deoxyguanosine <=> dGMP. ATP + Deoxyguanosine <=> ADP + dGMP (R01967, EC 2.7.1.113). Catalysed by deoxycitidine/deoxyadenosine/deoxyguanosine kinase: DCK (101281945); deoxyguanosine kinase: DGUOK (101270151).
Deoxyguanosine <=> dGMP. dGMP + H2O <=> Deoxyguanosine + Orthophosphate (R01968, EC 3.1.3.5, 3.1.3.89). Catalysed by 5'-nucleotidase: NT5M, NT5DC4, NT5C2, NT5C1B, NT5C1A, NT5C; 5'-deoxynucleotidase: HDDC2 (101273742); 5'-nucleotidase: NT5E.
Deoxyguanosine <=> Guanine. Deoxyguanosine + Orthophosphate <=> Guanine + 2-Deoxy-D-ribose 1-phosphate (R01969, EC 2.4.2.1). Catalysed by purine-nucleoside phosphorylase: PNP.
Dihydrofolate <=> Folate. Dihydrofolate + NAD+ <=> Folate + NADH + H+ (R02235, EC 1.5.1.3). Catalysed by dihydrofolate reductase: 101271220, 101279308, DHFR, 117200946, 125964262.
Folate <=> Tetrahydrofolate. Tetrahydrofolate + 2 NAD+ <=> Folate + 2 NADH + 2 H+ (R00937, EC 1.5.1.3). Catalysed by dihydrofolate reductase: 101271220, 101279308, DHFR, 117200946, 125964262.
Tetrahydrofolate <=> 10-Formyltetrahydrofolate. 10-Formyltetrahydrofolate + NADP+ + H2O <=> Tetrahydrofolate + CO2 + NADPH + H+ (R00941, EC 1.5.1.6). Catalysed by formyltetrahydrofolate dehydrogenase: ALDH1L2 (101286106), ALDH1L1 (101287203).
5,10-Methylenetetrahydrofolate <=> 5-Methyltetrahydrofolate. 5-Methyltetrahydrofolate + NADP+ <=> 5,10-Methylenetetrahydrofolate + NADPH + H+ (R01224, EC 1.5.1.53). Catalysed by methylenetetrahydrofolate reductase (NADPH): MTHFR (101287316).
Tetrahydrofolate <=> Folinic acid. Folinic acid + L-Glutamate <=> Tetrahydrofolate + N-Formyl-L-glutamate (R03189, EC 2.1.2.5). Catalysed by glutamate formiminotransferase / formiminotetrahydrofolate cyclodeaminase: FTCD.
Folinic acid <=> 5,10-Methenyltetrahydrofolate. ATP + Folinic acid + H+ <=> ADP + Orthophosphate + 5,10-Methenyltetrahydrofolate (R02301, EC 6.3.3.2). Catalysed by 5-formyltetrahydrofolate cyclo-ligase: MTHFS (101286302).
5,10-Methenyltetrahydrofolate <=> 5-Formiminotetrahydrofolate. 5-Formiminotetrahydrofolate + H+ <=> 5,10-Methenyltetrahydrofolate + Ammonia (R02302, EC 4.3.1.4). Catalysed by glutamate formiminotransferase / formiminotetrahydrofolate cyclodeaminase: FTCD.
Tetrahydrofolate <=> 10-Formyltetrahydrofolate. L-Methionyl-tRNA + 10-Formyltetrahydrofolate <=> Tetrahydrofolate + N-Formylmethionyl-tRNA (R03940, EC 2.1.2.9). Catalysed by methionyl-tRNA formyltransferase: MTFMT (101272519).
Tetrahydrofolate <=> 5,10-Methenyltetrahydrofolate. 5'-Phosphoribosylglycinamide + 5,10-Methenyltetrahydrofolate + H2O <=> 5'-Phosphoribosyl-N-formylglycinamide + Tetrahydrofolate (R04326, EC 2.1.2.2). Catalysed by phosphoribosylamine--glycine ligase / phosphoribosylglycinamide formyltransferase / phosphoribosylformylglycinamidine cyclo-ligase: GART.
Folate <=> Tetrahydrofolate. Tetrahydrofolate + 2 NADP+ <=> Folate + 2 NADPH + 2 H+ (R00940, EC 1.5.1.3). Catalysed by dihydrofolate reductase: 101271220, 101279308, DHFR, 117200946, 125964262.
Dihydrofolate <=> Folate. Dihydrofolate + NADP+ <=> Folate + NADPH + H+ (R02236, EC 1.5.1.3). Catalysed by dihydrofolate reductase: 101271220, 101279308, DHFR, 117200946, 125964262.
L-Methionine <=> 4-Methylthio-2-oxobutanoic acid. L-Methionine + H2O + Oxygen <=> 4-Methylthio-2-oxobutanoic acid + Ammonia + Hydrogen peroxide (R00648, EC 1.4.3.2). Catalysed by L-amino-acid oxidase: 101272245, IL4I1.
Methanethiol <=> Hydrogen sulfide. Methanethiol + Oxygen + H2O <=> Hydrogen sulfide + Formaldehyde + Hydrogen peroxide (R01851, EC 1.8.3.4). Catalysed by methanethiol oxidase: SELENBP1 (101278783).
Thiosulfate <=> Sulfite. Thiosulfate + Cyanide ion <=> Sulfite + Thiocyanate (R01931, EC 2.8.1.1). Catalysed by thiosulfate/3-mercaptopyruvate sulfurtransferase: MPST, TST.
ADP <=> AMP. ADP + H2O <=> AMP + Orthophosphate (R00122, EC 3.6.1.5). Catalysed by apyrase: ENTPD1, ENTPD3.
AMP <=> Adenosine. ATP + Adenosine <=> ADP + AMP (R00185, EC 2.7.1.20). Catalysed by adenosine kinase: ADK (101279566).
Adenosine <=> Adenine. Adenosine + Orthophosphate <=> Adenine + alpha-D-Ribose 1-phosphate (R01561, EC 2.4.2.1). Catalysed by purine-nucleoside phosphorylase: PNP; purine-nucleoside/S-methyl-5'-thioadenosine phosphorylase / adenosine deaminase: LACC1.
AMP <=> Adenine. AMP + Diphosphate <=> Adenine + 5-Phospho-alpha-D-ribose 1-diphosphate (R00190, EC 2.4.2.7). Catalysed by adenine phosphoribosyltransferase: APRT (101273799).
P1,P4-Bis(5'-adenosyl)tetraphosphate <=> ATP. P1,P4-Bis(5'-adenosyl)tetraphosphate + H2O <=> ATP + AMP (R00184, EC 3.6.1.17). Catalysed by bis(5'-nucleosidyl)-tetraphosphatase: NUDT2 (101278417).
ATP <=> AMP. ATP + H2O <=> AMP + Diphosphate (R00087, EC 3.6.1.9). Catalysed by ectonucleotide pyrophosphatase/phosphodiesterase family member 1/3: ENPP1, ENPP3.
ATP <=> 3',5'-Cyclic AMP. ATP <=> 3',5'-Cyclic AMP + Diphosphate (R00089, EC 4.6.1.1). Catalysed by adenylate cyclase 1: ADCY1; adenylate cyclase 2: ADCY2; adenylate cyclase 3: ADCY3; adenylate cyclase 4: ADCY4; adenylate cyclase 5: ADCY5; adenylate cyclase 6: ADCY6; adenylate cyclase 7: ADCY7; adenylate cyclase 8: ADCY8; adenylate cyclase 9: ADCY9; adenylate cyclase 10: 101281567, ADCY10.
3',5'-Cyclic AMP <=> AMP. 3',5'-Cyclic AMP + H2O <=> AMP (R00191, EC 3.1.4.17, 3.1.4.53). Catalysed by cAMP-specific phosphodiesterase 4: PDE4D (101270463), 101278828, PDE4C (101280331), PDE4B (101286059); cGMP-inhibited 3',5'-cyclic phosphodiesterase B: PDE3B; dual 3',5'-cyclic-AMP and -GMP phosphodiesterase 11: PDE11A; calcium/calmodulin-dependent 3',5'-cyclic nucleotide phosphodiesterase: PDE1A, PDE1B, PDE1C; cGMP-dependent 3',5'-cyclic phosphodiesterase: PDE2A; high affinity cAMP-specific 3',5'-cyclic phosphodiesterase 7: PDE7A (101271368), PDE7B (101278521); high affinity cAMP-specific and IBMX-insensitive 3',5'-cyclic phosphodiesterase 8: PDE8A (101275708), PDE8B (101288813); cAMP and cAMP-inhibited cGMP 3',5'-cyclic phosphodiesterase 10: PDE10A; cGMP-inhibited 3',5'-cyclic phosphodiesterase A: PDE3A.
dATP <=> dADP. dATP + Pyruvate <=> dADP + Phosphoenolpyruvate (R01138, EC 2.7.1.40). Catalysed by pyruvate kinase: PKM; pyruvate kinase isozymes R/L: PKLR.
dADP <=> dAMP. ATP + dAMP <=> ADP + dADP (R01547, EC 2.7.4.3). Catalysed by adenylate kinase: AK4, AK8, AK7, AK1, AK5, AK2; adenylate kinase: AK6; adenylate/nucleoside-diphosphate kinase: AK9.
dAMP <=> Deoxyadenosine. dAMP + H2O <=> Deoxyadenosine + Orthophosphate (R02088, EC 3.1.3.5, 3.1.3.89). Catalysed by 5'-nucleotidase: NT5M, NT5DC4, NT5C2, NT5C1B, NT5C1A, NT5C; 5'-deoxynucleotidase: HDDC2; 5'-nucleotidase: NT5E.
Deoxyadenosine <=> Deoxyinosine. Deoxyadenosine + H2O <=> Deoxyinosine + Ammonia (R02556, EC 3.5.4.4). Catalysed by adenosine deaminase: ADA; adenosine deaminase CECR1: ADA2.
Deoxyadenosine <=> Adenine. Deoxyadenosine + Orthophosphate <=> Adenine + 2-Deoxy-D-ribose 1-phosphate (R02557, EC 2.4.2.1). Catalysed by purine-nucleoside phosphorylase: PNP.
dAMP <=> Deoxyadenosine. ATP + Deoxyadenosine <=> ADP + dAMP (R02089, EC 2.7.1.76). Catalysed by deoxycitidine/deoxyadenosine/deoxyguanosine kinase: DCK.
Sulfite <=> Sulfate. Sulfite + Oxygen + H2O <=> Sulfate + Hydrogen peroxide (R00533, EC 1.8.3.1). Catalysed by sulfite oxidase: SUOX (101289085).
Hydrogen sulfide <=> S-Sulfanylglutathione. Hydrogen sulfide + Glutathione + Quinone <=> S-Sulfanylglutathione + Hydroquinone (R11929, EC 1.8.5.8). Catalysed by eukaryotic sulfide quinone oxidoreductase: SQOR (101282852).
S-Sulfanylglutathione <=> Sulfite. S-Sulfanylglutathione + Oxygen + H2O <=> Glutathione + Sulfite (R08678, EC 1.13.11.18). Catalysed by sulfur dioxygenase: ETHE1 (101277675).
Cob(I)yrinate a,c diamide <=> Adenosyl cobyrinate a,c diamide. Cob(I)yrinate a,c diamide + ATP <=> Adenosyl cobyrinate a,c diamide + Triphosphate (R05220, EC 2.5.1.17). Catalysed by cob(I)alamin adenosyltransferase: MMAB.
1-(5'-Phosphoribosyl)-5-amino-4-imidazolecarboxamide <=> 5-Amino-4-imidazolecarboxyamide. 1-(5'-Phosphoribosyl)-5-amino-4-imidazolecarboxamide + Diphosphate <=> 5-Amino-4-imidazolecarboxyamide + 5-Phospho-alpha-D-ribose 1-diphosphate (R04378, EC 2.4.2.7). Catalysed by adenine phosphoribosyltransferase: APRT.
Hypoxanthine <=> Deoxyinosine. Deoxyinosine + Orthophosphate <=> Hypoxanthine + 2-Deoxy-D-ribose 1-phosphate (R02748, EC 2.4.2.1). Catalysed by purine-nucleoside phosphorylase: PNP.
IMP <=> Hypoxanthine. IMP + Diphosphate <=> Hypoxanthine + 5-Phospho-alpha-D-ribose 1-diphosphate (R01132, EC 2.4.2.8). Catalysed by hypoxanthine phosphoribosyltransferase: 101269848, HPRT1, 101282725, 101283390.
IMP <=> GMP. IMP + Ammonia + NADP+ <=> GMP + NADPH + H+ (R01134, EC 1.7.1.7). Catalysed by GMP reductase: GMPR2 (101270249), GMPR (101273780).
Dimethylallyl diphosphate <=> tRNA containing 6-isopentenyladenosine. Dimethylallyl diphosphate + tRNA adenine <=> Diphosphate + tRNA containing 6-isopentenyladenosine (R01122, EC 2.5.1.75). Catalysed by tRNA dimethylallyltransferase: TRIT1 (101285583).
3-Methyl-2-oxobutanoic acid <=> [Dihydrolipoyllysine-residue (2-methylpropanoyl)transferase] S-(2-methylpropanoyl)dihydrolipoyllysine. 3-Methyl-2-oxobutanoic acid + Enzyme N6-(lipoyl)lysine <=> [Dihydrolipoyllysine-residue (2-methylpropanoyl)transferase] S-(2-methylpropanoyl)dihydrolipoyllysine + CO2 (R01701, EC 1.2.4.4). Catalysed by 2-oxoisovalerate dehydrogenase E1 component subunit alpha: BCKDHA; 2-oxoisovalerate dehydrogenase E1 component subunit beta: BCKDHB.
2-Oxobutanoate <=> 2-(alpha-Hydroxypropyl)thiamine diphosphate. 2-Oxobutanoate + Thiamin diphosphate <=> 2-(alpha-Hydroxypropyl)thiamine diphosphate + CO2 (R10996, EC 1.2.4.4). Catalysed by 2-oxoisovalerate dehydrogenase E1 component subunit alpha: BCKDHA; 2-oxoisovalerate dehydrogenase E1 component subunit beta: BCKDHB.
2-(alpha-Hydroxypropyl)thiamine diphosphate <=> Enzyme N6-(S-propyldihydrolipoyl)lysine. 2-(alpha-Hydroxypropyl)thiamine diphosphate + Enzyme N6-(lipoyl)lysine <=> Enzyme N6-(S-propyldihydrolipoyl)lysine + Thiamin diphosphate (R10997, EC 1.2.4.4). Catalysed by 2-oxoisovalerate dehydrogenase E1 component subunit alpha: BCKDHA; 2-oxoisovalerate dehydrogenase E1 component subunit beta: BCKDHB.
(S)-3-Methyl-2-oxopentanoic acid <=> [Dihydrolipoyllysine-residue (2-methylpropanoyl)transferase] S-(2-methylbutanoyl)dihydrolipoyllysine. (S)-3-Methyl-2-oxopentanoic acid + Enzyme N6-(lipoyl)lysine <=> [Dihydrolipoyllysine-residue (2-methylpropanoyl)transferase] S-(2-methylbutanoyl)dihydrolipoyllysine + CO2 (R04225, EC 1.2.4.4). Catalysed by 2-oxoisovalerate dehydrogenase E1 component subunit alpha: BCKDHA; 2-oxoisovalerate dehydrogenase E1 component subunit beta: BCKDHB.
(S)-2-Methylbutanoyl-CoA <=> [Dihydrolipoyllysine-residue (2-methylpropanoyl)transferase] S-(2-methylbutanoyl)dihydrolipoyllysine. (S)-2-Methylbutanoyl-CoA + Enzyme N6-(dihydrolipoyl)lysine <=> CoA + [Dihydrolipoyllysine-residue (2-methylpropanoyl)transferase] S-(2-methylbutanoyl)dihydrolipoyllysine (R03174, EC 2.3.1.168). Catalysed by 2-oxoisovalerate dehydrogenase E2 component (dihydrolipoyl transacylase): DBT.
D-Fructose <=> D-Fructose 6-phosphate. ATP + D-Fructose <=> ADP + D-Fructose 6-phosphate (R00760, EC 2.7.1.1). Catalysed by hexokinase: HK1, HKDC1, HK2, HK3.
D-Fructose <=> D-Fructose 1-phosphate. ATP + D-Fructose <=> ADP + D-Fructose 1-phosphate (R00866, EC 2.7.1.3). Catalysed by ketohexokinase: KHK (125960779).
D-Fructose 1-phosphate <=> Glycerone phosphate. D-Fructose 1-phosphate <=> Glycerone phosphate + D-Glyceraldehyde (R02568, EC 4.1.2.13). Catalysed by fructose-bisphosphate aldolase, class I: ALDOA, ALDOB, ALDOC.
alpha-D-Glucose <=> beta-D-Glucose (R01602, EC 5.1.3.3). Catalysed by aldose 1-epimerase: GALM.
beta-D-Glucose <=> beta-D-Glucose 6-phosphate. ATP + beta-D-Glucose <=> ADP + beta-D-Glucose 6-phosphate (R01600, EC 2.7.1.1, 2.7.1.2). Catalysed by hexokinase: HK1, HKDC1, HK2, HK3; glucokinase: GCK.
beta-D-Glucose <=> beta-D-Glucose 6-phosphate. beta-D-Glucose + ADP <=> beta-D-Glucose 6-phosphate + AMP (R09086, EC 2.7.1.147). Catalysed by ADP-dependent glucokinase: ADPGK.
alpha-D-Glucose <=> Dextrin. Dextrin + H2O <=> D-Glucose + Dextrin (R01791, EC 3.2.1.10, 3.2.1.3). Catalysed by sucrase-isomaltase: SI (101284967); maltase-glucoamylase: MGAM (101288403).
alpha-D-Glucose 6-phosphate <=> alpha-D-Glucose. alpha-D-Glucose 6-phosphate + H2O <=> alpha-D-Glucose + Orthophosphate (R01788, EC 3.1.3.9). Catalysed by glucose-6-phosphatase: G6PC3 (101281224), G6PC2 (101283146), G6PC1 (101288353).
(Man)1 (Ser/Thr)1 <=> (GlcNAc)1 (Man)1 (Ser/Thr)1. UDP-N-acetyl-D-glucosamine + G13027 <=> UDP + G13026 (R07619, EC 2.4.1.-). Catalysed by beta-1,2-N-acetylglucosaminyltransferase: POMGNT1 (101278219).
(GlcNAc)1 (Man)1 (Ser/Thr)1 <=> (GlcNAc)2 (Man)1 (Ser/Thr)1. UDP-N-acetyl-D-glucosamine + G13026 <=> UDP + G13028 (R07621, EC 2.4.1.-). Catalysed by mannosyl alpha-1,6-glycoprotein beta-1,6-N-acetyl-glucosaminyltransferase, isozyme B: MGAT5B.
CTP <=> CMP. CTP + H2O <=> CMP + Diphosphate (R00515, EC 3.6.1.9, 3.6.1.-). Catalysed by ectonucleotide pyrophosphatase/phosphodiesterase family member 1/3: ENPP1, ENPP3; putative bifunctional nucleoside triphosphate pyrophosphatase / methyltransferase: ASMTL (101280726).
CMP <=> Cytidine. CMP + H2O <=> Cytidine + Orthophosphate (R00511, EC 3.1.3.5, 3.1.3.91). Catalysed by 5'-nucleotidase: NT5M, NT5DC4, NT5C2, NT5C1B, NT5C1A, NT5C; 5'-nucleotidase: NT5E; 7-methylguanosine nucleotidase: NT5C3A (101273007), NT5C3B (101276215).
Cytidine <=> Uridine. Cytidine + H2O <=> Uridine + Ammonia (R01878, EC 3.5.4.5). Catalysed by cytidine deaminase: CDA (101287644); cytidine deaminase: CDADC1 (101274928).
Malonate <=> Malonyl-CoA. ATP + Malonate + CoA <=> AMP + Diphosphate + Malonyl-CoA (R12300, EC 6.2.1.76, 6.2.1.-). Catalysed by malonyl-CoA/methylmalonyl-CoA synthetase: ACSF3.
CMP <=> Cytidine. ATP + Cytidine <=> ADP + CMP (R00513, EC 2.7.1.48). Catalysed by uridine kinase: UCKL1 (101277545), UCK2 (101277669), UCK1 (101278231).
CMP <=> Cytidine. UTP + Cytidine <=> UDP + CMP (R00516). Catalysed by uridine kinase: UCKL1, UCK2, UCK1.
CMP <=> Cytidine. GTP + Cytidine <=> GDP + CMP (R00517, EC 2.7.1.48). Catalysed by uridine kinase: UCKL1, UCK2, UCK1.
CMP <=> Cytidine. dATP + Cytidine <=> dADP + CMP (R01548). Catalysed by uridine kinase: UCKL1, UCK2, UCK1.
CMP <=> Cytidine. dGTP + Cytidine <=> dGDP + CMP (R02091). Catalysed by uridine kinase: UCKL1, UCK2, UCK1.
CMP <=> Cytidine. dCTP + Cytidine <=> dCDP + CMP (R02371). Catalysed by uridine kinase: UCKL1, UCK2, UCK1.
CMP <=> Cytidine. dUTP + Cytidine <=> dUDP + CMP (R02372). Catalysed by uridine kinase: UCKL1, UCK2, UCK1.
CTP <=> CDP. CTP + H2O <=> CDP + Orthophosphate (R00569, EC 3.6.1.5). Catalysed by apyrase: ENTPD1, ENTPD3.
CDP <=> CMP. ATP + CMP <=> ADP + CDP (R00512, EC 2.7.4.14). Catalysed by UMP-CMP kinase: CMPK1; UMP-CMP kinase 2, mitochondrial: CMPK2.
CDP <=> CMP. CDP + H2O <=> CMP + Orthophosphate (R00514, EC 3.6.1.5). Catalysed by apyrase: ENTPD1, ENTPD3.
dCTP <=> dCMP. dCTP + H2O <=> dCMP + Diphosphate (R01668, EC 3.6.1.12). Catalysed by dCTP diphosphatase: DCTPP1 (101278397).
UTP <=> UDP. UTP + H2O <=> UDP + Orthophosphate (R00159, EC 3.6.1.5). Catalysed by apyrase: ENTPD1, ENTPD3.
dUDP <=> dUMP. ATP + dUMP <=> ADP + dUDP (R02098, EC 2.7.4.9). Catalysed by dTMP kinase: DTYMK.
dUMP <=> dCMP. dCMP + H2O <=> dUMP + Ammonia (R01663, EC 3.5.4.12). Catalysed by dCMP deaminase: DCTD (101287679).
L-Lysine + Biotin <=> Biocytin. Biocytin + H2O <=> Biotin + L-Lysine (R01077, EC 3.5.1.12). Catalysed by biotinidase: BTD (101278082).
D-Proline <=> 1-Pyrroline-2-carboxylate. D-Proline + Oxygen <=> 1-Pyrroline-2-carboxylate + Hydrogen peroxide (R02894, EC 1.4.3.3). Catalysed by D-amino-acid oxidase: DAO.
Cadaverine <=> 5-Aminopentanal. Cadaverine + H2O + Oxygen <=> 5-Aminopentanal + Ammonia + Hydrogen peroxide (R06740, EC 1.4.3.21). Catalysed by primary-amine oxidase: AOC2 (101271343), AOC3 (101278767).
(S)-2,3,4,5-Tetrahydropyridine-2-carboxylate <=> L-Pipecolate. L-Pipecolate + Oxygen <=> (S)-2,3,4,5-Tetrahydropyridine-2-carboxylate + Hydrogen peroxide (R02204, EC 1.5.3.7). Catalysed by sarcosine oxidase / L-pipecolate oxidase: PIPOX.
L-Serine <=> D-Serine (R00589, EC 5.1.1.18). Catalysed by serine racemase: SRR (101278882).
L-Serine <=> Dehydroalanine. L-Serine <=> Dehydroalanine + H2O (R00590, EC 4.3.1.17). Catalysed by L-serine/L-threonine ammonia-lyase: SDSL, SDS.
L-Serine <=> L-Cysteine. L-Serine + Hydrogen sulfide <=> L-Cysteine + H2O (R00891, EC 4.2.1.22). Catalysed by cystathionine beta-synthase: CBS.
L-Serine <=> 5,10-Methylenetetrahydromethanopterin. L-Serine + 5,6,7,8-Tetrahydromethanopterin <=> 5,10-Methylenetetrahydromethanopterin + Glycine + H2O (R09099, EC 2.1.2.1). Catalysed by glycine hydroxymethyltransferase: SHMT2, SHMT1.
Chitin <=> N-Acetyl-D-glucosamine. Chitin + H2O <=> N-Acetyl-D-glucosamine + Chitin (R01206, EC 3.2.1.14). Catalysed by chitinase: CHIT1 (101272052), 101278119, CHIA (125965464).
N-Acetyl-D-glucosamine <=> N-Acetyl-D-mannosamine (R01207, EC 5.1.3.8). Catalysed by N-acylglucosamine 2-epimerase: RENBP (101280386).
Chitin <=> Chitobiose. Chitin + H2O <=> Chitobiose + Chitin (R02334, EC 3.2.1.14). Catalysed by chitinase: CHIT1, 101278119, CHIA.
Chitobiose <=> N-Acetyl-D-glucosamine. Chitobiose + H2O <=> 2 N-Acetyl-D-glucosamine (R00022, EC 3.2.1.52). Catalysed by hexosaminidase: HEXB, HEXA.
Uroporphyrinogen I <=> Coproporphyrinogen I. Uroporphyrinogen I <=> Coproporphyrinogen I + 4 CO2 (R04972, EC 4.1.1.37). Catalysed by uroporphyrinogen decarboxylase: UROD.
Heme <=> Biliverdin. Heme + 3 [Reduced NADPH---hemoprotein reductase] + 3 Oxygen <=> Biliverdin + CO + Fe2+ + 3 [Oxidized NADPH---hemoprotein reductase] + 3 H2O (R00311, EC 1.14.14.18). Catalysed by heme oxygenase 1: HMOX1 (101282134); heme oxygenase 2: HMOX2 (101279301).
